A KEGG organism pathway
Organism: Bradyrhizobium brasilense 5G1B (Prokaryotes > Bacteria > Alphaproteobacteria > Bradyrhizobium)
Genes are placed on KEGG's reference pathway by orthology. The organism may not use every step.

Reaction sequence 1
1) Pyruvate => (S)-2-Acetolactate. (S)-2-Acetolactate + CO2 <=> 2 Pyruvate (R00226, EC 2.2.1.6). Catalysed by acetolactate synthase I/II/III large subunit: QA635_11355, QA635_11695, QA635_13855, QA635_25700, QA635_28675; acetolactate synthase I/III small subunit: ilvN (QA635_13865).
2) (S)-2-Acetolactate <=> 3-Hydroxy-3-methyl-2-oxobutanoic acid (R05071, EC 1.1.1.86). Catalysed by ketol-acid reductoisomerase: ilvC (QA635_13885).
3) 3-Hydroxy-3-methyl-2-oxobutanoic acid <=> (R)-2,3-Dihydroxy-3-methylbutanoate. (R)-2,3-Dihydroxy-3-methylbutanoate + NADP+ <=> 3-Hydroxy-3-methyl-2-oxobutanoic acid + NADPH + H+ (R04440, EC 1.1.1.86). Catalysed by ketol-acid reductoisomerase: ilvC.
- Alternative to steps 2-3: (S)-2-Acetolactate => (R)-2,3-Dihydroxy-3-methylbutanoate. (R)-2,3-Dihydroxy-3-methylbutanoate + NADP+ <=> (S)-2-Acetolactate + NADPH + H+ (R04439, EC 1.1.1.86). Catalysed by ketol-acid reductoisomerase: ilvC.
4) (R)-2,3-Dihydroxy-3-methylbutanoate => 3-Methyl-2-oxobutanoic acid. (R)-2,3-Dihydroxy-3-methylbutanoate <=> 3-Methyl-2-oxobutanoic acid + H2O (R04441, EC 4.2.1.9). Catalysed by dihydroxy-acid dehydratase: ilvD (QA635_23010), ilvD (QA635_27320).
5) 3-Methyl-2-oxobutanoic acid => L-Valine. L-Valine + 2-Oxoglutarate <=> 3-Methyl-2-oxobutanoic acid + L-Glutamate (R01214, EC 2.6.1.42). Catalysed by branched-chain amino acid aminotransferase: QA635_35820.
6) New starting compound: 2-Oxobutanoate => (S)-2-Aceto-2-hydroxybutanoate. Pyruvate + 2-Oxobutanoate <=> (S)-2-Aceto-2-hydroxybutanoate + CO2 (R08648, EC 2.2.1.6). Catalysed by acetolactate synthase I/II/III large subunit: QA635_11355, QA635_11695, QA635_13855, QA635_25700, QA635_28675; acetolactate synthase I/III small subunit: ilvN.
7) (S)-2-Aceto-2-hydroxybutanoate <=> (R)-3-Hydroxy-3-methyl-2-oxopentanoate (R05069, EC 1.1.1.86). Catalysed by ketol-acid reductoisomerase: ilvC.
8) (R)-3-Hydroxy-3-methyl-2-oxopentanoate <=> (R)-2,3-Dihydroxy-3-methylpentanoate. (R)-2,3-Dihydroxy-3-methylpentanoate + NADP+ <=> (R)-3-Hydroxy-3-methyl-2-oxopentanoate + NADPH + H+ (R05068, EC 1.1.1.86). Catalysed by ketol-acid reductoisomerase: ilvC.
9) (R)-2,3-Dihydroxy-3-methylpentanoate => (S)-3-Methyl-2-oxopentanoic acid. (R)-2,3-Dihydroxy-3-methylpentanoate <=> (S)-3-Methyl-2-oxopentanoic acid + H2O (R05070, EC 4.2.1.9). Catalysed by dihydroxy-acid dehydratase: ilvD.
10) (S)-3-Methyl-2-oxopentanoic acid => L-Isoleucine. L-Isoleucine + 2-Oxoglutarate <=> (S)-3-Methyl-2-oxopentanoic acid + L-Glutamate (R02199, EC 2.6.1.42). Catalysed by branched-chain amino acid aminotransferase: QA635_35820.

Reaction sequence 2
1) 3-Methyl-2-oxobutanoic acid + Acetyl-CoA => alpha-Isopropylmalate. alpha-Isopropylmalate + CoA <=> Acetyl-CoA + 3-Methyl-2-oxobutanoic acid + H2O (R01213, EC 2.3.3.13). Catalysed by 2-isopropylmalate synthase: QA635_14100, cimA (QA635_25835).
2) alpha-Isopropylmalate <=> (2R,3S)-3-Isopropylmalate. alpha-Isopropylmalate <=> 2-Isopropylmaleate + H2O (R03968, EC 4.2.1.33). Catalysed by 3-isopropylmalate/(R)-2-methylmalate dehydratase large subunit: leuC (QA635_01980), leuC (QA635_09875); 3-isopropylmalate/(R)-2-methylmalate dehydratase small subunit: leuD (QA635_01940), leuD (QA635_09880). Then: (2R,3S)-3-Isopropylmalate <=> 2-Isopropylmaleate + H2O (R04001, EC 4.2.1.33). Catalysed by 3-isopropylmalate/(R)-2-methylmalate dehydratase large subunit: leuC; 3-isopropylmalate/(R)-2-methylmalate dehydratase small subunit: leuD.
3) (2R,3S)-3-Isopropylmalate => 4-Methyl-2-oxopentanoate. (2R,3S)-3-Isopropylmalate + NAD+ <=> (2S)-2-Isopropyl-3-oxosuccinate + NADH + H+ (R04426, EC 1.1.1.85). Catalysed by 3-isopropylmalate dehydrogenase: leuB (QA635_01895), leuB (QA635_09885), QA635_29495. Then: 4-Methyl-2-oxopentanoate + CO2 <=> (2S)-2-Isopropyl-3-oxosuccinate (R01652). Non-enzymatic.

Reaction sequence 3 (genes listed for only part of it)
1) Pyruvate => (R)-2-Methylmalate. Reaction R07399. No gene is listed for this step.
2) (R)-2-Methylmalate => 2-Methylmaleate. (R)-2-Methylmalate <=> 2-Methylmaleate + H2O (R03896, EC 4.2.1.35). Catalysed by 3-isopropylmalate/(R)-2-methylmalate dehydratase large subunit: leuC; 3-isopropylmalate/(R)-2-methylmalate dehydratase small subunit: leuD.
3) 2-Methylmaleate => D-erythro-3-Methylmalate. 2-Methylmaleate + H2O <=> D-erythro-3-Methylmalate (R03898, EC 4.2.1.35). Catalysed by 3-isopropylmalate/(R)-2-methylmalate dehydratase large subunit: leuC; 3-isopropylmalate/(R)-2-methylmalate dehydratase small subunit: leuD.
4) D-erythro-3-Methylmalate => 2-Oxobutanoate. 2-Oxobutanoate + CO2 + NADH + H+ <=> D-erythro-3-Methylmalate + NAD+ (R00994, EC 1.1.1.85). Catalysed by 3-isopropylmalate dehydrogenase: leuB, QA635_29495.

Further reactions
- L-Threonine => 2-Oxobutanoate. L-Threonine <=> 2-Oxobutanoate + Ammonia (R00996, EC 4.3.1.19). Catalysed by threonine dehydratase: ilvA (QA635_12170), QA635_13860, QA635_15965, QA635_41425.
- L-Leucine <=> 4-Methyl-2-oxopentanoate. L-Leucine + 2-Oxoglutarate <=> 4-Methyl-2-oxopentanoate + L-Glutamate (R01090, EC 2.6.1.42). Catalysed by branched-chain amino acid aminotransferase: QA635_35820.

The pathway described above: Valine, leucine and isoleucine biosynthesis - Bradyrhizobium brasilense 5G1B
KEGG pathway baut00290
Class: Metabolism > Amino acid metabolism

Modules complete in this genome
- Valine/isoleucine biosynthesis, pyruvate => valine / 2-oxobutanoate => isoleucine (M00019)
- Isoleucine biosynthesis, threonine => 2-oxobutanoate => isoleucine (M00570)
- Leucine biosynthesis, 2-oxoisovalerate => 2-oxoisocaproate (M00432)
